Flavonoid, isoflavonoid, and polyphenol metabolism in Escherichia coli 90 0039
Subsystem of AGORA2 Escherichia coli 90 0039, a genome-scale metabolic model of Escherichia coli 90 0039, version 2.01. It holds 25 reactions and 22 genes.

reaction | equation | compartment | EC | gene rule | PMID
AMZMT: S-Adenosyl-L-methionine:zymosterol C-methyltransferase | S-Adenosyl-L-methionine + zymosterol <-> S-Adenosyl-L-homocysteine + Fecosterol + H+ | cytosol | - | WP_000816232.1 or BC82_RS08975 | -
CARTNLMT: S-Adenosyl-L-methionine: Cycloartenol Methyltransferase | S-Adenosyl-L-methionine + Cycloartenol <-> 24-Methylenecycloartanol + S-Adenosyl-L-homocysteine + H+ | cytosol | - | WP_000816232.1 or BC82_RS08975 | -
CCLYSMT: S-Adenosyl-L-methionine:cytochrome-c-L-lysine N6-methyltransferase | Protein N6,N6-dimethyl-L-lysine + S-Adenosyl-L-methionine <-> Protein N6,N6,N6-trimethyl-L-lysine + S-Adenosyl-L-homocysteine | cytosol | - | BC82_RS11875 | -
CLYSMT: S-Adenosyl-L-methionine:calmodulin-L-lysine N6-methyltransferase | S-Adenosyl-L-methionine + Calmodulin L-lysine <-> S-Adenosyl-L-homocysteine + Calmodulin N6-methyl-L-lysine + H+ | cytosol | - | BC82_RS11875 | -
MDHHTMT: S-adenosyl-L-methionine:16-methoxy-2,3-dihydro-3-hydroxytabersonine N-methyltransferase | 16-Methoxy-2,3-dihydro-3-hydroxytabersonine + S-Adenosyl-L-methionine <-> S-Adenosyl-L-homocysteine + Deacetoxyvindoline + H+ | cytosol | - | BC82_RS24955 or WP_000805473.1 | -
SMTHFMT: S-Adenosyl-L-methionine:5,7,4-trihydroxyflavone 4-O-methyltransferase | S-Adenosyl-L-methionine + Apigenin <-> Acacetin + S-Adenosyl-L-homocysteine + H+ | cytosol | - | BC82_RS15430 or WP_000098902.1 | -
HCCOAHCLT: hydroxycinnamoyl-CoA:anthocyanidin 3,5-diglucoside 5-O-glucoside-6-O-hydroxycinnamoyltransferase | Caffeoyl-CoA + Pelargonidin 3,5-di-beta-D-glucoside <-> CoA + H+ + Pelargonidin 3-glucoside 5-caffeoylglucoside | cytosol | - | BC82_RS04335 | -
HCCOAHCMLT: hydroxycinnamoyl-CoA:anthocyanidin 3,5-diglucoside 5-O-glucoside-6-O-hydroxycinnamoyltransferase | Caffeoyl-CoA + Delphinidin 3,5-diglucoside <-> CoA + Delphinidin 3-glucoside 5-caffoyl-glucoside + H+ | cytosol | - | BC82_RS04335 | -
HCCOAHCT: hydroxycinnamoyl-CoA:anthocyanidin 3,5-diglucoside 5-O-glucoside-6-O-hydroxycinnamoyltransferase | 4-coumaroyl-CoA(4-) + Pelargonidin 3,5-di-beta-D-glucoside <-> Pelargonidin 3-O-beta-D-glucoside 5-O-(6-coumaroyl-beta-D-glucoside) + CoA | cytosol | - | BC82_RS04335 | -
HCLCOAHCT: hydroxycinnamoyl-CoA:anthocyanidin 3,5-diglucoside 5-O-glucoside-6-O-hydroxycinnamoyltransferase | 4-coumaroyl-CoA(4-) + Delphinidin 3,5-diglucoside <-> Delphinidin 3-O-beta-D-glucoside 5-O-(6-coumaroyl-beta-D-glucoside) + CoA | cytosol | - | BC82_RS04335 | -
HCMLCOAHCLT: hydroxycinnamoyl-CoA:anthocyanidin 3,5-diglucoside 5-O-glucoside-6-O-hydroxycinnamoyltransferase | Caffeoyl-CoA + Cyanin <-> Cyanidin 3-glucoside 5-caffeoylglucoside + CoA + H+ | cytosol | - | BC82_RS04335 | -
HCMLCOAHCT: hydroxycinnamoyl-CoA:anthocyanidin 3,5-diglucoside 5-O-glucoside-6-O-hydroxycinnamoyltransferase | 4-coumaroyl-CoA(4-) + Cyanin <-> Cyanidin 3-O-beta-D-glucoside 5-O-(6-coumaroyl-beta-D-glucoside) + CoA | cytosol | - | BC82_RS04335 | -
KVTNHHL: Kievitone-hydrate hydro-lyase | Kievitone hydrate <-> H2O + Kievitone | cytosol | - | BC82_RS17295 | -
MBFRLAAH: 4-Methylumbelliferyl-acetate acylhydrolase | 4-Methylumbelliferyl acetate + H2O <-> Acetate + H+ + Hymecromone | cytosol | - | WP_000801803.1 or BC82_RS22705 | -
MCOAMT: Malonyl-CoA:anthranilate N-malonyltransferase | anthranilate + Malonyl-CoA <-> CoA + N-Malonylanthranilate | cytosol | - | BC82_RS24810 or WP_001186649.1 | -
MNDLTOR: (R)-mandelate:NAD+ 2-oxidoreductase | NAD+ + (R)-Mandelate <-> Benzoylformate + H+ + NADH | cytosol | - | WP_000799956.1 or BC82_RS06125 | -
OCL: Orsellinate carboxy-lyase | H+ + Orsellinate <-> CO2 + Orcinol | cytosol | - | WP_000863205.1 | -
QRCTNOR: quercetin:oxygen 2,3-oxidoreductase (decyclizing) | O2 + Quercetin <-> 2-Protocatechoylphloroglucinolcarboxylate + carbon monoxide | cytosol | - | WP_000639806.1 | -
RCTRNLOR: (R)-(+)-Citronellal:NAD+ Oxidoreductase | H2O + NAD+ + (R)-(+)-Citronellal <-> Citronellate + 2 H+ + NADH | cytosol | - | BC82_RS06125 or WP_000799956.1 | -
SCTRNLOR: (S)-(-)-Citronellal:NAD+ Oxidoreductase | H2O + NAD+ + (S)-3,7-Dimethyloct-6-enal <-> Citronellate + 2 H+ + NADH | cytosol | - | WP_000799956.1 or BC82_RS06125 | -
TMCOR: thiomorpholine-3-carboxylate:NADP+ 5,6-oxidoreductase | NADP+ + Thiomorpholine 3-carboxylate <-> 3,4-Dehydrothiomorpholine-3-carboxylate + H+ + NADPH | cytosol | - | WP_001028095.1 or BC82_RS20270 | -
TMRPNCOR: thiomorpholine-3-carboxylate:NAD+ 5,6-oxidoreductase | NAD+ + Thiomorpholine 3-carboxylate <-> 3,4-Dehydrothiomorpholine-3-carboxylate + H+ + NADH | cytosol | - | BC82_RS20270 or WP_001028095.1 | -
UDPGBGT: UDPglucose:gibberellin 2-O-beta-D-glucosyltransferase | Gibberellin 3 + UDPglucose <-> Gibberellin 2-O-beta-D-glucoside + H+ + UDP | cytosol | - | WP_001503205.1 | -
VXNTHNNI: violaxanthin-neoxanthin isomerase (epoxide-opening) | Violaxanthin <-> Neoxanthin | cytosol | - | BC82_RS21405 or BC82_RS01130 | -
VXTHNNXI: violaxanthin-neoxanthin isomerase (epoxide-opening) | 9-cis-Neoxanthin <-> 9-cis-Violaxanthin | cytosol | - | BC82_RS21405 or BC82_RS01130 | -